# Liver carboxylesterase 1 (gene CES1, UniProt P23141, HMDBP00497, locus 16q22.2); also called ACAT, Acyl-coenzyme A:cholesterol acyltransferase, Brain carboxylesterase hBr1, Cocaine carboxylesterase, Egasyn, HMSE, Monocyte/macrophage serine esterase, REH, Retinyl ester hydrolase, Serine esterase 1, TGH, Triacylglycerol hydrolase, Carboxylesterase 1, Methylumbelliferyl-acetate deacetylase 1, CE-1, hCE-1 (part 14 of 28)

Organism: Homo sapiens

## Associated metabolites
TG(18:1(11Z)/24:1(15Z)/24:1(15Z)); TG(18:1(11Z)/24:1(15Z)/18:2(9Z,12Z)); TG(18:1(11Z)/24:1(15Z)/18:3(6Z,9Z,12Z)); TG(18:1(11Z)/24:1(15Z)/20:2n6); TG(18:1(11Z)/24:1(15Z)/20:3n6); TG(18:1(11Z)/24:1(15Z)/20:4(5Z,8Z,11Z,14Z)); TG(18:1(11Z)/24:1(15Z)/22:2(13Z,16Z)); TG(18:1(11Z)/24:1(15Z)/22:4(7Z,10Z,13Z,16Z)); TG(18:1(11Z)/24:1(15Z)/22:5(4Z,7Z,10Z,13Z,16Z)); TG(18:1(11Z)/24:1(15Z)/18:3(9Z,12Z,15Z)); TG(18:1(11Z)/24:1(15Z)/18:4(6Z,9Z,12Z,15Z)); TG(18:1(11Z)/24:1(15Z)/20:4(8Z,11Z,14Z,17Z)); TG(18:1(11Z)/24:1(15Z)/20:5(5Z,8Z,11Z,14Z,17Z)); TG(18:1(11Z)/24:1(15Z)/22:5(7Z,10Z,13Z,16Z,19Z)); TG(18:1(11Z)/24:1(15Z)/22:6(4Z,7Z,10Z,13Z,16Z,19Z)); TG(18:1(11Z)/24:1(15Z)/O-18:0); TG(18:1(11Z)/18:2(9Z,12Z)/18:1(11Z)); TG(18:1(11Z)/18:2(9Z,12Z)/18:1(9Z)); TG(18:1(11Z)/18:2(9Z,12Z)/20:1(11Z)); TG(18:1(11Z)/18:2(9Z,12Z)/20:3(5Z,8Z,11Z)); TG(18:1(11Z)/18:2(9Z,12Z)/22:1(13Z)); TG(18:1(11Z)/18:2(9Z,12Z)/24:1(15Z)); TG(18:1(11Z)/18:2(9Z,12Z)/18:2(9Z,12Z)); TG(18:1(11Z)/18:2(9Z,12Z)/18:3(6Z,9Z,12Z)); TG(18:1(11Z)/18:2(9Z,12Z)/20:2n6); TG(18:1(11Z)/18:2(9Z,12Z)/20:3n6); TG(18:1(11Z)/18:2(9Z,12Z)/20:4(5Z,8Z,11Z,14Z)); TG(18:1(11Z)/18:2(9Z,12Z)/22:2(13Z,16Z)); TG(18:1(11Z)/18:2(9Z,12Z)/22:4(7Z,10Z,13Z,16Z)); TG(18:1(11Z)/18:2(9Z,12Z)/22:5(4Z,7Z,10Z,13Z,16Z)); TG(18:1(11Z)/18:2(9Z,12Z)/18:3(9Z,12Z,15Z)); TG(18:1(11Z)/18:2(9Z,12Z)/18:4(6Z,9Z,12Z,15Z)); TG(18:1(11Z)/18:2(9Z,12Z)/20:4(8Z,11Z,14Z,17Z)); TG(18:1(11Z)/18:2(9Z,12Z)/20:5(5Z,8Z,11Z,14Z,17Z)); TG(18:1(11Z)/18:2(9Z,12Z)/22:5(7Z,10Z,13Z,16Z,19Z)); TG(18:1(11Z)/18:2(9Z,12Z)/22:6(4Z,7Z,10Z,13Z,16Z,19Z)); TG(18:1(11Z)/18:2(9Z,12Z)/O-18:0); TG(18:1(11Z)/18:3(6Z,9Z,12Z)/18:1(11Z)); TG(18:1(11Z)/18:3(6Z,9Z,12Z)/18:1(9Z)); TG(18:1(11Z)/18:3(6Z,9Z,12Z)/20:1(11Z)); TG(18:1(11Z)/18:3(6Z,9Z,12Z)/20:3(5Z,8Z,11Z)); TG(18:1(11Z)/18:3(6Z,9Z,12Z)/22:1(13Z)); TG(18:1(11Z)/18:3(6Z,9Z,12Z)/24:1(15Z)); TG(18:1(11Z)/18:3(6Z,9Z,12Z)/18:2(9Z,12Z)); TG(18:1(11Z)/18:3(6Z,9Z,12Z)/18:3(6Z,9Z,12Z)); TG(18:1(11Z)/18:3(6Z,9Z,12Z)/20:2n6); TG(18:1(11Z)/18:3(6Z,9Z,12Z)/20:3n6); TG(18:1(11Z)/18:3(6Z,9Z,12Z)/20:4(5Z,8Z,11Z,14Z)); TG(18:1(11Z)/18:3(6Z,9Z,12Z)/22:2(13Z,16Z)); TG(18:1(11Z)/18:3(6Z,9Z,12Z)/22:4(7Z,10Z,13Z,16Z)); TG(18:1(11Z)/18:3(6Z,9Z,12Z)/22:5(4Z,7Z,10Z,13Z,16Z)); TG(18:1(11Z)/18:3(6Z,9Z,12Z)/18:3(9Z,12Z,15Z)); TG(18:1(11Z)/18:3(6Z,9Z,12Z)/18:4(6Z,9Z,12Z,15Z)); TG(18:1(11Z)/18:3(6Z,9Z,12Z)/20:4(8Z,11Z,14Z,17Z)); TG(18:1(11Z)/18:3(6Z,9Z,12Z)/20:5(5Z,8Z,11Z,14Z,17Z)); TG(18:1(11Z)/18:3(6Z,9Z,12Z)/22:5(7Z,10Z,13Z,16Z,19Z)); TG(18:1(11Z)/18:3(6Z,9Z,12Z)/22:6(4Z,7Z,10Z,13Z,16Z,19Z)); TG(18:1(11Z)/18:3(6Z,9Z,12Z)/O-18:0); TG(18:1(11Z)/20:2n6/18:1(11Z)); TG(18:1(11Z)/20:2n6/18:1(9Z)); TG(18:1(11Z)/20:2n6/20:1(11Z)); TG(18:1(11Z)/20:2n6/20:3(5Z,8Z,11Z)); TG(18:1(11Z)/20:2n6/22:1(13Z)); TG(18:1(11Z)/20:2n6/24:1(15Z)); TG(18:1(11Z)/20:2n6/18:2(9Z,12Z)); TG(18:1(11Z)/20:2n6/18:3(6Z,9Z,12Z)); TG(18:1(11Z)/20:2n6/20:2n6); TG(18:1(11Z)/20:2n6/20:3n6); TG(18:1(11Z)/20:2n6/20:4(5Z,8Z,11Z,14Z)); TG(18:1(11Z)/20:2n6/22:2(13Z,16Z)); TG(18:1(11Z)/20:2n6/22:4(7Z,10Z,13Z,16Z)); TG(18:1(11Z)/20:2n6/22:5(4Z,7Z,10Z,13Z,16Z)); TG(18:1(11Z)/20:2n6/18:3(9Z,12Z,15Z)); TG(18:1(11Z)/20:2n6/18:4(6Z,9Z,12Z,15Z)); TG(18:1(11Z)/20:2n6/20:4(8Z,11Z,14Z,17Z)); TG(18:1(11Z)/20:2n6/20:5(5Z,8Z,11Z,14Z,17Z)); TG(18:1(11Z)/20:2n6/22:5(7Z,10Z,13Z,16Z,19Z)); TG(18:1(11Z)/20:2n6/22:6(4Z,7Z,10Z,13Z,16Z,19Z)); TG(18:1(11Z)/20:2n6/O-18:0); TG(18:1(11Z)/20:3n6/18:1(11Z)); TG(18:1(11Z)/20:3n6/18:1(9Z)); TG(18:1(11Z)/20:3n6/20:1(11Z)); TG(18:1(11Z)/20:3n6/20:3(5Z,8Z,11Z)); TG(18:1(11Z)/20:3n6/22:1(13Z)); TG(18:1(11Z)/20:3n6/24:1(15Z)); TG(18:1(11Z)/20:3n6/18:2(9Z,12Z)); TG(18:1(11Z)/20:3n6/18:3(6Z,9Z,12Z)); TG(18:1(11Z)/20:3n6/20:2n6); TG(18:1(11Z)/20:3n6/20:3n6); TG(18:1(11Z)/20:3n6/20:4(5Z,8Z,11Z,14Z)); TG(18:1(11Z)/20:3n6/22:2(13Z,16Z)); TG(18:1(11Z)/20:3n6/22:4(7Z,10Z,13Z,16Z)); TG(18:1(11Z)/20:3n6/22:5(4Z,7Z,10Z,13Z,16Z)); TG(18:1(11Z)/20:3n6/18:3(9Z,12Z,15Z)); TG(18:1(11Z)/20:3n6/18:4(6Z,9Z,12Z,15Z)); TG(18:1(11Z)/20:3n6/20:4(8Z,11Z,14Z,17Z)); TG(18:1(11Z)/20:3n6/20:5(5Z,8Z,11Z,14Z,17Z)); TG(18:1(11Z)/20:3n6/22:5(7Z,10Z,13Z,16Z,19Z)); TG(18:1(11Z)/20:3n6/22:6(4Z,7Z,10Z,13Z,16Z,19Z)); TG(18:1(11Z)/20:3n6/O-18:0); TG(18:1(11Z)/20:4(5Z,8Z,11Z,14Z)/18:1(11Z)); TG(18:1(11Z)/20:4(5Z,8Z,11Z,14Z)/18:1(9Z)); TG(18:1(11Z)/20:4(5Z,8Z,11Z,14Z)/20:1(11Z)); TG(18:1(11Z)/20:4(5Z,8Z,11Z,14Z)/20:3(5Z,8Z,11Z)); TG(18:1(11Z)/20:4(5Z,8Z,11Z,14Z)/22:1(13Z)); TG(18:1(11Z)/20:4(5Z,8Z,11Z,14Z)/24:1(15Z)); TG(18:1(11Z)/20:4(5Z,8Z,11Z,14Z)/18:2(9Z,12Z)); TG(18:1(11Z)/20:4(5Z,8Z,11Z,14Z)/18:3(6Z,9Z,12Z)); TG(18:1(11Z)/20:4(5Z,8Z,11Z,14Z)/20:2n6); TG(18:1(11Z)/20:4(5Z,8Z,11Z,14Z)/20:3n6); TG(18:1(11Z)/20:4(5Z,8Z,11Z,14Z)/20:4(5Z,8Z,11Z,14Z)); TG(18:1(11Z)/20:4(5Z,8Z,11Z,14Z)/22:2(13Z,16Z)); TG(18:1(11Z)/20:4(5Z,8Z,11Z,14Z)/22:4(7Z,10Z,13Z,16Z)); TG(18:1(11Z)/20:4(5Z,8Z,11Z,14Z)/22:5(4Z,7Z,10Z,13Z,16Z)); TG(18:1(11Z)/20:4(5Z,8Z,11Z,14Z)/18:3(9Z,12Z,15Z)); TG(18:1(11Z)/20:4(5Z,8Z,11Z,14Z)/18:4(6Z,9Z,12Z,15Z)); TG(18:1(11Z)/20:4(5Z,8Z,11Z,14Z)/20:4(8Z,11Z,14Z,17Z)); TG(18:1(11Z)/20:4(5Z,8Z,11Z,14Z)/20:5(5Z,8Z,11Z,14Z,17Z)); TG(18:1(11Z)/20:4(5Z,8Z,11Z,14Z)/22:5(7Z,10Z,13Z,16Z,19Z)); TG(18:1(11Z)/20:4(5Z,8Z,11Z,14Z)/22:6(4Z,7Z,10Z,13Z,16Z,19Z)); TG(18:1(11Z)/20:4(5Z,8Z,11Z,14Z)/O-18:0); TG(18:1(11Z)/22:2(13Z,16Z)/18:1(11Z)); TG(18:1(11Z)/22:2(13Z,16Z)/18:1(9Z)); TG(18:1(11Z)/22:2(13Z,16Z)/20:1(11Z)); TG(18:1(11Z)/22:2(13Z,16Z)/20:3(5Z,8Z,11Z)); TG(18:1(11Z)/22:2(13Z,16Z)/22:1(13Z)); TG(18:1(11Z)/22:2(13Z,16Z)/24:1(15Z)); TG(18:1(11Z)/22:2(13Z,16Z)/18:2(9Z,12Z)); TG(18:1(11Z)/22:2(13Z,16Z)/18:3(6Z,9Z,12Z)); TG(18:1(11Z)/22:2(13Z,16Z)/20:2n6); TG(18:1(11Z)/22:2(13Z,16Z)/20:3n6); TG(18:1(11Z)/22:2(13Z,16Z)/20:4(5Z,8Z,11Z,14Z)); TG(18:1(11Z)/22:2(13Z,16Z)/22:2(13Z,16Z)); TG(18:1(11Z)/22:2(13Z,16Z)/22:4(7Z,10Z,13Z,16Z)); TG(18:1(11Z)/22:2(13Z,16Z)/22:5(4Z,7Z,10Z,13Z,16Z)); TG(18:1(11Z)/22:2(13Z,16Z)/18:3(9Z,12Z,15Z)); TG(18:1(11Z)/22:2(13Z,16Z)/18:4(6Z,9Z,12Z,15Z)); TG(18:1(11Z)/22:2(13Z,16Z)/20:4(8Z,11Z,14Z,17Z)); TG(18:1(11Z)/22:2(13Z,16Z)/20:5(5Z,8Z,11Z,14Z,17Z)); TG(18:1(11Z)/22:2(13Z,16Z)/22:5(7Z,10Z,13Z,16Z,19Z)); TG(18:1(11Z)/22:2(13Z,16Z)/22:6(4Z,7Z,10Z,13Z,16Z,19Z)); TG(18:1(11Z)/22:2(13Z,16Z)/O-18:0); TG(18:1(11Z)/22:4(7Z,10Z,13Z,16Z)/18:1(11Z)); TG(18:1(11Z)/22:4(7Z,10Z,13Z,16Z)/18:1(9Z)); TG(18:1(11Z)/22:4(7Z,10Z,13Z,16Z)/20:1(11Z)); TG(18:1(11Z)/22:4(7Z,10Z,13Z,16Z)/20:3(5Z,8Z,11Z)); TG(18:1(11Z)/22:4(7Z,10Z,13Z,16Z)/22:1(13Z)); TG(18:1(11Z)/22:4(7Z,10Z,13Z,16Z)/24:1(15Z)); TG(18:1(11Z)/22:4(7Z,10Z,13Z,16Z)/18:2(9Z,12Z)); TG(18:1(11Z)/22:4(7Z,10Z,13Z,16Z)/18:3(6Z,9Z,12Z)); TG(18:1(11Z)/22:4(7Z,10Z,13Z,16Z)/20:2n6); TG(18:1(11Z)/22:4(7Z,10Z,13Z,16Z)/20:3n6); TG(18:1(11Z)/22:4(7Z,10Z,13Z,16Z)/20:4(5Z,8Z,11Z,14Z)); TG(18:1(11Z)/22:4(7Z,10Z,13Z,16Z)/22:2(13Z,16Z)); TG(18:1(11Z)/22:4(7Z,10Z,13Z,16Z)/22:4(7Z,10Z,13Z,16Z)); TG(18:1(11Z)/22:4(7Z,10Z,13Z,16Z)/22:5(4Z,7Z,10Z,13Z,16Z)); TG(18:1(11Z)/22:4(7Z,10Z,13Z,16Z)/18:3(9Z,12Z,15Z)); TG(18:1(11Z)/22:4(7Z,10Z,13Z,16Z)/18:4(6Z,9Z,12Z,15Z)); TG(18:1(11Z)/22:4(7Z,10Z,13Z,16Z)/20:4(8Z,11Z,14Z,17Z)); TG(18:1(11Z)/22:4(7Z,10Z,13Z,16Z)/20:5(5Z,8Z,11Z,14Z,17Z)); TG(18:1(11Z)/22:4(7Z,10Z,13Z,16Z)/22:5(7Z,10Z,13Z,16Z,19Z)); TG(18:1(11Z)/22:4(7Z,10Z,13Z,16Z)/22:6(4Z,7Z,10Z,13Z,16Z,19Z)); TG(18:1(11Z)/22:4(7Z,10Z,13Z,16Z)/O-18:0); TG(18:1(11Z)/22:5(4Z,7Z,10Z,13Z,16Z)/18:1(11Z)); TG(18:1(11Z)/22:5(4Z,7Z,10Z,13Z,16Z)/18:1(9Z)); TG(18:1(11Z)/22:5(4Z,7Z,10Z,13Z,16Z)/20:1(11Z)); TG(18:1(11Z)/22:5(4Z,7Z,10Z,13Z,16Z)/20:3(5Z,8Z,11Z)); TG(18:1(11Z)/22:5(4Z,7Z,10Z,13Z,16Z)/22:1(13Z)); TG(18:1(11Z)/22:5(4Z,7Z,10Z,13Z,16Z)/24:1(15Z)); TG(18:1(11Z)/22:5(4Z,7Z,10Z,13Z,16Z)/18:2(9Z,12Z)); TG(18:1(11Z)/22:5(4Z,7Z,10Z,13Z,16Z)/18:3(6Z,9Z,12Z)); TG(18:1(11Z)/22:5(4Z,7Z,10Z,13Z,16Z)/20:2n6); TG(18:1(11Z)/22:5(4Z,7Z,10Z,13Z,16Z)/20:3n6); TG(18:1(11Z)/22:5(4Z,7Z,10Z,13Z,16Z)/20:4(5Z,8Z,11Z,14Z)); TG(18:1(11Z)/22:5(4Z,7Z,10Z,13Z,16Z)/22:2(13Z,16Z)); TG(18:1(11Z)/22:5(4Z,7Z,10Z,13Z,16Z)/22:4(7Z,10Z,13Z,16Z)); TG(18:1(11Z)/22:5(4Z,7Z,10Z,13Z,16Z)/22:5(4Z,7Z,10Z,13Z,16Z)); TG(18:1(11Z)/22:5(4Z,7Z,10Z,13Z,16Z)/18:3(9Z,12Z,15Z)); TG(18:1(11Z)/22:5(4Z,7Z,10Z,13Z,16Z)/18:4(6Z,9Z,12Z,15Z)); TG(18:1(11Z)/22:5(4Z,7Z,10Z,13Z,16Z)/20:4(8Z,11Z,14Z,17Z)); TG(18:1(11Z)/22:5(4Z,7Z,10Z,13Z,16Z)/20:5(5Z,8Z,11Z,14Z,17Z)); TG(18:1(11Z)/22:5(4Z,7Z,10Z,13Z,16Z)/22:5(7Z,10Z,13Z,16Z,19Z)); TG(18:1(11Z)/22:5(4Z,7Z,10Z,13Z,16Z)/22:6(4Z,7Z,10Z,13Z,16Z,19Z)); TG(18:1(11Z)/22:5(4Z,7Z,10Z,13Z,16Z)/O-18:0); TG(18:1(11Z)/18:3(9Z,12Z,15Z)/18:1(11Z)); TG(18:1(11Z)/18:3(9Z,12Z,15Z)/18:1(9Z)); TG(18:1(11Z)/18:3(9Z,12Z,15Z)/20:1(11Z)); TG(18:1(11Z)/18:3(9Z,12Z,15Z)/20:3(5Z,8Z,11Z)); TG(18:1(11Z)/18:3(9Z,12Z,15Z)/22:1(13Z)); TG(18:1(11Z)/18:3(9Z,12Z,15Z)/24:1(15Z)); TG(18:1(11Z)/18:3(9Z,12Z,15Z)/18:2(9Z,12Z)); TG(18:1(11Z)/18:3(9Z,12Z,15Z)/18:3(6Z,9Z,12Z)); TG(18:1(11Z)/18:3(9Z,12Z,15Z)/20:2n6); TG(18:1(11Z)/18:3(9Z,12Z,15Z)/20:3n6); TG(18:1(11Z)/18:3(9Z,12Z,15Z)/20:4(5Z,8Z,11Z,14Z)); TG(18:1(11Z)/18:3(9Z,12Z,15Z)/22:2(13Z,16Z)); TG(18:1(11Z)/18:3(9Z,12Z,15Z)/22:4(7Z,10Z,13Z,16Z)); TG(18:1(11Z)/18:3(9Z,12Z,15Z)/22:5(4Z,7Z,10Z,13Z,16Z)); TG(18:1(11Z)/18:3(9Z,12Z,15Z)/18:3(9Z,12Z,15Z)); TG(18:1(11Z)/18:3(9Z,12Z,15Z)/18:4(6Z,9Z,12Z,15Z)); TG(18:1(11Z)/18:3(9Z,12Z,15Z)/20:4(8Z,11Z,14Z,17Z)); TG(18:1(11Z)/18:3(9Z,12Z,15Z)/20:5(5Z,8Z,11Z,14Z,17Z)); TG(18:1(11Z)/18:3(9Z,12Z,15Z)/22:5(7Z,10Z,13Z,16Z,19Z)); TG(18:1(11Z)/18:3(9Z,12Z,15Z)/22:6(4Z,7Z,10Z,13Z,16Z,19Z)); TG(18:1(11Z)/18:3(9Z,12Z,15Z)/O-18:0); TG(18:1(11Z)/18:4(6Z,9Z,12Z,15Z)/18:1(11Z)); TG(18:1(11Z)/18:4(6Z,9Z,12Z,15Z)/18:1(9Z)); TG(18:1(11Z)/18:4(6Z,9Z,12Z,15Z)/20:1(11Z)); TG(18:1(11Z)/18:4(6Z,9Z,12Z,15Z)/20:3(5Z,8Z,11Z)); TG(18:1(11Z)/18:4(6Z,9Z,12Z,15Z)/22:1(13Z)); TG(18:1(11Z)/18:4(6Z,9Z,12Z,15Z)/24:1(15Z)); TG(18:1(11Z)/18:4(6Z,9Z,12Z,15Z)/18:2(9Z,12Z)); TG(18:1(11Z)/18:4(6Z,9Z,12Z,15Z)/18:3(6Z,9Z,12Z)); TG(18:1(11Z)/18:4(6Z,9Z,12Z,15Z)/20:2n6); TG(18:1(11Z)/18:4(6Z,9Z,12Z,15Z)/20:3n6); TG(18:1(11Z)/18:4(6Z,9Z,12Z,15Z)/20:4(5Z,8Z,11Z,14Z)); TG(18:1(11Z)/18:4(6Z,9Z,12Z,15Z)/22:2(13Z,16Z)); TG(18:1(11Z)/18:4(6Z,9Z,12Z,15Z)/22:4(7Z,10Z,13Z,16Z)); TG(18:1(11Z)/18:4(6Z,9Z,12Z,15Z)/22:5(4Z,7Z,10Z,13Z,16Z)); TG(18:1(11Z)/18:4(6Z,9Z,12Z,15Z)/18:3(9Z,12Z,15Z)); TG(18:1(11Z)/18:4(6Z,9Z,12Z,15Z)/18:4(6Z,9Z,12Z,15Z)); TG(18:1(11Z)/18:4(6Z,9Z,12Z,15Z)/20:4(8Z,11Z,14Z,17Z)); TG(18:1(11Z)/18:4(6Z,9Z,12Z,15Z)/20:5(5Z,8Z,11Z,14Z,17Z)); TG(18:1(11Z)/18:4(6Z,9Z,12Z,15Z)/22:5(7Z,10Z,13Z,16Z,19Z)); TG(18:1(11Z)/18:4(6Z,9Z,12Z,15Z)/22:6(4Z,7Z,10Z,13Z,16Z,19Z)); TG(18:1(11Z)/18:4(6Z,9Z,12Z,15Z)/O-18:0); TG(18:1(11Z)/20:4(8Z,11Z,14Z,17Z)/18:1(11Z)); TG(18:1(11Z)/20:4(8Z,11Z,14Z,17Z)/18:1(9Z)); TG(18:1(11Z)/20:4(8Z,11Z,14Z,17Z)/20:1(11Z)); TG(18:1(11Z)/20:4(8Z,11Z,14Z,17Z)/20:3(5Z,8Z,11Z)); TG(18:1(11Z)/20:4(8Z,11Z,14Z,17Z)/22:1(13Z)); TG(18:1(11Z)/20:4(8Z,11Z,14Z,17Z)/24:1(15Z)); TG(18:1(11Z)/20:4(8Z,11Z,14Z,17Z)/18:2(9Z,12Z)); TG(18:1(11Z)/20:4(8Z,11Z,14Z,17Z)/18:3(6Z,9Z,12Z)); TG(18:1(11Z)/20:4(8Z,11Z,14Z,17Z)/20:2n6); TG(18:1(11Z)/20:4(8Z,11Z,14Z,17Z)/20:3n6); TG(18:1(11Z)/20:4(8Z,11Z,14Z,17Z)/20:4(5Z,8Z,11Z,14Z)); TG(18:1(11Z)/20:4(8Z,11Z,14Z,17Z)/22:2(13Z,16Z)); TG(18:1(11Z)/20:4(8Z,11Z,14Z,17Z)/22:4(7Z,10Z,13Z,16Z)); TG(18:1(11Z)/20:4(8Z,11Z,14Z,17Z)/22:5(4Z,7Z,10Z,13Z,16Z)); TG(18:1(11Z)/20:4(8Z,11Z,14Z,17Z)/18:3(9Z,12Z,15Z)); TG(18:1(11Z)/20:4(8Z,11Z,14Z,17Z)/18:4(6Z,9Z,12Z,15Z)); TG(18:1(11Z)/20:4(8Z,11Z,14Z,17Z)/20:4(8Z,11Z,14Z,17Z)); TG(18:1(11Z)/20:4(8Z,11Z,14Z,17Z)/20:5(5Z,8Z,11Z,14Z,17Z)); TG(18:1(11Z)/20:4(8Z,11Z,14Z,17Z)/22:5(7Z,10Z,13Z,16Z,19Z)); TG(18:1(11Z)/20:4(8Z,11Z,14Z,17Z)/22:6(4Z,7Z,10Z,13Z,16Z,19Z)); TG(18:1(11Z)/20:4(8Z,11Z,14Z,17Z)/O-18:0); TG(18:1(11Z)/20:5(5Z,8Z,11Z,14Z,17Z)/18:1(11Z)); TG(18:1(11Z)/20:5(5Z,8Z,11Z,14Z,17Z)/18:1(9Z)); TG(18:1(11Z)/20:5(5Z,8Z,11Z,14Z,17Z)/20:1(11Z)); TG(18:1(11Z)/20:5(5Z,8Z,11Z,14Z,17Z)/20:3(5Z,8Z,11Z)); TG(18:1(11Z)/20:5(5Z,8Z,11Z,14Z,17Z)/22:1(13Z)); TG(18:1(11Z)/20:5(5Z,8Z,11Z,14Z,17Z)/24:1(15Z)); TG(18:1(11Z)/20:5(5Z,8Z,11Z,14Z,17Z)/18:2(9Z,12Z)); TG(18:1(11Z)/20:5(5Z,8Z,11Z,14Z,17Z)/18:3(6Z,9Z,12Z)); TG(18:1(11Z)/20:5(5Z,8Z,11Z,14Z,17Z)/20:2n6); TG(18:1(11Z)/20:5(5Z,8Z,11Z,14Z,17Z)/20:3n6); TG(18:1(11Z)/20:5(5Z,8Z,11Z,14Z,17Z)/20:4(5Z,8Z,11Z,14Z)); TG(18:1(11Z)/20:5(5Z,8Z,11Z,14Z,17Z)/22:2(13Z,16Z)); TG(18:1(11Z)/20:5(5Z,8Z,11Z,14Z,17Z)/22:4(7Z,10Z,13Z,16Z)); TG(18:1(11Z)/20:5(5Z,8Z,11Z,14Z,17Z)/22:5(4Z,7Z,10Z,13Z,16Z)); TG(18:1(11Z)/20:5(5Z,8Z,11Z,14Z,17Z)/18:3(9Z,12Z,15Z)); TG(18:1(11Z)/20:5(5Z,8Z,11Z,14Z,17Z)/18:4(6Z,9Z,12Z,15Z)); TG(18:1(11Z)/20:5(5Z,8Z,11Z,14Z,17Z)/20:4(8Z,11Z,14Z,17Z)); TG(18:1(11Z)/20:5(5Z,8Z,11Z,14Z,17Z)/20:5(5Z,8Z,11Z,14Z,17Z)); TG(18:1(11Z)/20:5(5Z,8Z,11Z,14Z,17Z)/22:5(7Z,10Z,13Z,16Z,19Z)); TG(18:1(11Z)/20:5(5Z,8Z,11Z,14Z,17Z)/22:6(4Z,7Z,10Z,13Z,16Z,19Z)); TG(18:1(11Z)/20:5(5Z,8Z,11Z,14Z,17Z)/O-18:0); TG(18:1(11Z)/22:5(7Z,10Z,13Z,16Z,19Z)/18:1(11Z)); TG(18:1(11Z)/22:5(7Z,10Z,13Z,16Z,19Z)/18:1(9Z)); TG(18:1(11Z)/22:5(7Z,10Z,13Z,16Z,19Z)/20:1(11Z)); TG(18:1(11Z)/22:5(7Z,10Z,13Z,16Z,19Z)/20:3(5Z,8Z,11Z)); TG(18:1(11Z)/22:5(7Z,10Z,13Z,16Z,19Z)/22:1(13Z)); TG(18:1(11Z)/22:5(7Z,10Z,13Z,16Z,19Z)/24:1(15Z)); TG(18:1(11Z)/22:5(7Z,10Z,13Z,16Z,19Z)/18:2(9Z,12Z)); TG(18:1(11Z)/22:5(7Z,10Z,13Z,16Z,19Z)/18:3(6Z,9Z,12Z)); TG(18:1(11Z)/22:5(7Z,10Z,13Z,16Z,19Z)/20:2n6); TG(18:1(11Z)/22:5(7Z,10Z,13Z,16Z,19Z)/20:3n6); TG(18:1(11Z)/22:5(7Z,10Z,13Z,16Z,19Z)/20:4(5Z,8Z,11Z,14Z)); TG(18:1(11Z)/22:5(7Z,10Z,13Z,16Z,19Z)/22:2(13Z,16Z)); TG(18:1(11Z)/22:5(7Z,10Z,13Z,16Z,19Z)/22:4(7Z,10Z,13Z,16Z)); TG(18:1(11Z)/22:5(7Z,10Z,13Z,16Z,19Z)/22:5(4Z,7Z,10Z,13Z,16Z)); TG(18:1(11Z)/22:5(7Z,10Z,13Z,16Z,19Z)/18:3(9Z,12Z,15Z)); TG(18:1(11Z)/22:5(7Z,10Z,13Z,16Z,19Z)/18:4(6Z,9Z,12Z,15Z)); TG(18:1(11Z)/22:5(7Z,10Z,13Z,16Z,19Z)/20:4(8Z,11Z,14Z,17Z)); TG(18:1(11Z)/22:5(7Z,10Z,13Z,16Z,19Z)/20:5(5Z,8Z,11Z,14Z,17Z)); TG(18:1(11Z)/22:5(7Z,10Z,13Z,16Z,19Z)/22:5(7Z,10Z,13Z,16Z,19Z)); TG(18:1(11Z)/22:5(7Z,10Z,13Z,16Z,19Z)/22:6(4Z,7Z,10Z,13Z,16Z,19Z)); TG(18:1(11Z)/22:5(7Z,10Z,13Z,16Z,19Z)/O-18:0); TG(18:1(11Z)/22:6(4Z,7Z,10Z,13Z,16Z,19Z)/18:1(11Z)); TG(18:1(11Z)/22:6(4Z,7Z,10Z,13Z,16Z,19Z)/18:1(9Z)); TG(18:1(11Z)/22:6(4Z,7Z,10Z,13Z,16Z,19Z)/20:1(11Z)); TG(18:1(11Z)/22:6(4Z,7Z,10Z,13Z,16Z,19Z)/20:3(5Z,8Z,11Z)); TG(18:1(11Z)/22:6(4Z,7Z,10Z,13Z,16Z,19Z)/22:1(13Z)); TG(18:1(11Z)/22:6(4Z,7Z,10Z,13Z,16Z,19Z)/24:1(15Z)); TG(18:1(11Z)/22:6(4Z,7Z,10Z,13Z,16Z,19Z)/18:2(9Z,12Z)); TG(18:1(11Z)/22:6(4Z,7Z,10Z,13Z,16Z,19Z)/18:3(6Z,9Z,12Z)); TG(18:1(11Z)/22:6(4Z,7Z,10Z,13Z,16Z,19Z)/20:2n6); TG(18:1(11Z)/22:6(4Z,7Z,10Z,13Z,16Z,19Z)/20:3n6); TG(18:1(11Z)/22:6(4Z,7Z,10Z,13Z,16Z,19Z)/20:4(5Z,8Z,11Z,14Z)); TG(18:1(11Z)/22:6(4Z,7Z,10Z,13Z,16Z,19Z)/22:2(13Z,16Z)); TG(18:1(11Z)/22:6(4Z,7Z,10Z,13Z,16Z,19Z)/22:4(7Z,10Z,13Z,16Z)); TG(18:1(11Z)/22:6(4Z,7Z,10Z,13Z,16Z,19Z)/22:5(4Z,7Z,10Z,13Z,16Z)); TG(18:1(11Z)/22:6(4Z,7Z,10Z,13Z,16Z,19Z)/18:3(9Z,12Z,15Z)); TG(18:1(11Z)/22:6(4Z,7Z,10Z,13Z,16Z,19Z)/18:4(6Z,9Z,12Z,15Z)); TG(18:1(11Z)/22:6(4Z,7Z,10Z,13Z,16Z,19Z)/20:4(8Z,11Z,14Z,17Z)); TG(18:1(11Z)/22:6(4Z,7Z,10Z,13Z,16Z,19Z)/20:5(5Z,8Z,11Z,14Z,17Z)); TG(18:1(11Z)/22:6(4Z,7Z,10Z,13Z,16Z,19Z)/22:5(7Z,10Z,13Z,16Z,19Z)); TG(18:1(11Z)/22:6(4Z,7Z,10Z,13Z,16Z,19Z)/22:6(4Z,7Z,10Z,13Z,16Z,19Z)); TG(18:1(11Z)/22:6(4Z,7Z,10Z,13Z,16Z,19Z)/O-18:0); TG(18:1(11Z)/O-18:0/18:1(11Z)); TG(18:1(11Z)/O-18:0/18:1(9Z)); TG(18:1(11Z)/O-18:0/20:1(11Z)); TG(18:1(11Z)/O-18:0/20:3(5Z,8Z,11Z)); TG(18:1(11Z)/O-18:0/22:1(13Z)); TG(18:1(11Z)/O-18:0/24:1(15Z)); TG(18:1(11Z)/O-18:0/18:2(9Z,12Z)); TG(18:1(11Z)/O-18:0/18:3(6Z,9Z,12Z)); TG(18:1(11Z)/O-18:0/20:2n6); TG(18:1(11Z)/O-18:0/20:3n6); TG(18:1(11Z)/O-18:0/20:4(5Z,8Z,11Z,14Z)); TG(18:1(11Z)/O-18:0/22:2(13Z,16Z)); TG(18:1(11Z)/O-18:0/22:4(7Z,10Z,13Z,16Z)); TG(18:1(11Z)/O-18:0/22:5(4Z,7Z,10Z,13Z,16Z)); TG(18:1(11Z)/O-18:0/18:3(9Z,12Z,15Z)); TG(18:1(11Z)/O-18:0/18:4(6Z,9Z,12Z,15Z)); TG(18:1(11Z)/O-18:0/20:4(8Z,11Z,14Z,17Z)); TG(18:1(11Z)/O-18:0/20:5(5Z,8Z,11Z,14Z,17Z)); TG(18:1(11Z)/O-18:0/22:5(7Z,10Z,13Z,16Z,19Z)); TG(18:1(11Z)/O-18:0/22:6(4Z,7Z,10Z,13Z,16Z,19Z)); TG(18:1(9Z)/14:0/20:1(11Z)); TG(18:1(9Z)/14:0/20:3(5Z,8Z,11Z)); TG(18:1(9Z)/14:0/22:1(13Z)); TG(18:1(9Z)/14:0/24:1(15Z)); TG(18:1(9Z)/14:0/18:3(6Z,9Z,12Z)); TG(18:1(9Z)/14:0/20:2n6); TG(18:1(9Z)/14:0/20:3n6); TG(18:1(9Z)/14:0/22:2(13Z,16Z)); TG(18:1(9Z)/14:0/22:4(7Z,10Z,13Z,16Z)); TG(18:1(9Z)/14:0/22:5(4Z,7Z,10Z,13Z,16Z)); TG(18:1(9Z)/14:0/18:3(9Z,12Z,15Z)); TG(18:1(9Z)/14:0/18:4(6Z,9Z,12Z,15Z)); TG(18:1(9Z)/14:0/20:4(8Z,11Z,14Z,17Z)); TG(18:1(9Z)/14:0/20:5(5Z,8Z,11Z,14Z,17Z)); TG(18:1(9Z)/14:0/22:5(7Z,10Z,13Z,16Z,19Z)); TG(18:1(9Z)/14:0/22:6(4Z,7Z,10Z,13Z,16Z,19Z)); TG(18:1(9Z)/14:0/O-18:0); TG(18:1(9Z)/15:0/18:1(9Z)); TG(18:1(9Z)/15:0/20:1(11Z)); TG(18:1(9Z)/15:0/20:3(5Z,8Z,11Z)); TG(18:1(9Z)/15:0/22:1(13Z)); TG(18:1(9Z)/15:0/24:1(15Z)); TG(18:1(9Z)/15:0/18:2(9Z,12Z)); TG(18:1(9Z)/15:0/18:3(6Z,9Z,12Z)); TG(18:1(9Z)/15:0/20:2n6); TG(18:1(9Z)/15:0/20:3n6); TG(18:1(9Z)/15:0/20:4(5Z,8Z,11Z,14Z)); TG(18:1(9Z)/15:0/22:2(13Z,16Z)); TG(18:1(9Z)/15:0/22:4(7Z,10Z,13Z,16Z)); TG(18:1(9Z)/15:0/22:5(4Z,7Z,10Z,13Z,16Z)); TG(18:1(9Z)/15:0/18:3(9Z,12Z,15Z)); TG(18:1(9Z)/15:0/18:4(6Z,9Z,12Z,15Z)); TG(18:1(9Z)/15:0/20:4(8Z,11Z,14Z,17Z)); TG(18:1(9Z)/15:0/20:5(5Z,8Z,11Z,14Z,17Z)); TG(18:1(9Z)/15:0/22:5(7Z,10Z,13Z,16Z,19Z)); TG(18:1(9Z)/15:0/22:6(4Z,7Z,10Z,13Z,16Z,19Z)); TG(18:1(9Z)/15:0/O-18:0); TG(18:1(9Z)/16:0/18:1(9Z)); TG(18:1(9Z)/16:0/20:1(11Z)); TG(18:1(9Z)/16:0/20:3(5Z,8Z,11Z)); TG(18:1(9Z)/16:0/22:1(13Z)); TG(18:1(9Z)/16:0/24:1(15Z)); TG(18:1(9Z)/16:0/18:2(9Z,12Z)); TG(18:1(9Z)/16:0/18:3(6Z,9Z,12Z)); TG(18:1(9Z)/16:0/20:3n6); TG(18:1(9Z)/16:0/20:4(5Z,8Z,11Z,14Z)); TG(18:1(9Z)/16:0/22:2(13Z,16Z)); TG(18:1(9Z)/16:0/22:4(7Z,10Z,13Z,16Z)); TG(18:1(9Z)/16:0/22:5(4Z,7Z,10Z,13Z,16Z)); TG(18:1(9Z)/16:0/18:4(6Z,9Z,12Z,15Z)); TG(18:1(9Z)/16:0/20:4(8Z,11Z,14Z,17Z)); TG(18:1(9Z)/16:0/O-18:0); TG(18:1(9Z)/18:0/18:1(9Z)); TG(18:1(9Z)/18:0/20:1(11Z)); TG(18:1(9Z)/18:0/20:3(5Z,8Z,11Z)); TG(18:1(9Z)/18:0/22:1(13Z)); TG(18:1(9Z)/18:0/24:1(15Z)); TG(18:1(9Z)/18:0/18:2(9Z,12Z)); TG(18:1(9Z)/18:0/18:3(6Z,9Z,12Z)); TG(18:1(9Z)/18:0/20:2n6); TG(18:1(9Z)/18:0/20:3n6); TG(18:1(9Z)/18:0/20:4(5Z,8Z,11Z,14Z)); TG(18:1(9Z)/18:0/22:2(13Z,16Z)); TG(18:1(9Z)/18:0/22:4(7Z,10Z,13Z,16Z)); TG(18:1(9Z)/18:0/22:5(4Z,7Z,10Z,13Z,16Z)); TG(18:1(9Z)/18:0/18:4(6Z,9Z,12Z,15Z)); TG(18:1(9Z)/18:0/20:4(8Z,11Z,14Z,17Z)); TG(18:1(9Z)/18:0/20:5(5Z,8Z,11Z,14Z,17Z)); TG(18:1(9Z)/18:0/22:5(7Z,10Z,13Z,16Z,19Z)); TG(18:1(9Z)/18:0/22:6(4Z,7Z,10Z,13Z,16Z,19Z)); TG(18:1(9Z)/18:0/O-18:0); TG(18:1(9Z)/20:0/18:1(9Z)); TG(18:1(9Z)/20:0/20:3(5Z,8Z,11Z)); TG(18:1(9Z)/20:0/22:1(13Z)); TG(18:1(9Z)/20:0/24:1(15Z)); TG(18:1(9Z)/20:0/18:2(9Z,12Z)); TG(18:1(9Z)/20:0/18:3(6Z,9Z,12Z)); TG(18:1(9Z)/20:0/20:2n6); TG(18:1(9Z)/20:0/20:3n6); TG(18:1(9Z)/20:0/22:2(13Z,16Z)); TG(18:1(9Z)/20:0/22:4(7Z,10Z,13Z,16Z)); TG(18:1(9Z)/20:0/22:5(4Z,7Z,10Z,13Z,16Z)); TG(18:1(9Z)/20:0/18:3(9Z,12Z,15Z)); TG(18:1(9Z)/20:0/18:4(6Z,9Z,12Z,15Z)); TG(18:1(9Z)/20:0/20:4(8Z,11Z,14Z,17Z)); TG(18:1(9Z)/20:0/20:5(5Z,8Z,11Z,14Z,17Z)); TG(18:1(9Z)/20:0/22:5(7Z,10Z,13Z,16Z,19Z)); TG(18:1(9Z)/20:0/22:6(4Z,7Z,10Z,13Z,16Z,19Z)); TG(18:1(9Z)/20:0/O-18:0); TG(18:1(9Z)/22:0/18:1(9Z)); TG(18:1(9Z)/22:0/20:1(11Z)); TG(18:1(9Z)/22:0/20:3(5Z,8Z,11Z)); TG(18:1(9Z)/22:0/22:1(13Z)); TG(18:1(9Z)/22:0/24:1(15Z)); TG(18:1(9Z)/22:0/18:2(9Z,12Z)); TG(18:1(9Z)/22:0/18:3(6Z,9Z,12Z)); TG(18:1(9Z)/22:0/20:2n6); TG(18:1(9Z)/22:0/20:3n6); TG(18:1(9Z)/22:0/20:4(5Z,8Z,11Z,14Z)); TG(18:1(9Z)/22:0/22:2(13Z,16Z)); TG(18:1(9Z)/22:0/22:4(7Z,10Z,13Z,16Z)); TG(18:1(9Z)/22:0/22:5(4Z,7Z,10Z,13Z,16Z)); TG(18:1(9Z)/22:0/18:3(9Z,12Z,15Z)); TG(18:1(9Z)/22:0/18:4(6Z,9Z,12Z,15Z)); TG(18:1(9Z)/22:0/20:4(8Z,11Z,14Z,17Z)); TG(18:1(9Z)/22:0/20:5(5Z,8Z,11Z,14Z,17Z)); TG(18:1(9Z)/22:0/22:5(7Z,10Z,13Z,16Z,19Z)); TG(18:1(9Z)/22:0/22:6(4Z,7Z,10Z,13Z,16Z,19Z)); TG(18:1(9Z)/22:0/O-18:0); TG(18:1(9Z)/24:0/18:1(9Z)); TG(18:1(9Z)/24:0/20:1(11Z)); TG(18:1(9Z)/24:0/20:3(5Z,8Z,11Z)); TG(18:1(9Z)/24:0/22:1(13Z)); TG(18:1(9Z)/24:0/24:1(15Z)); TG(18:1(9Z)/24:0/18:2(9Z,12Z)); TG(18:1(9Z)/24:0/18:3(6Z,9Z,12Z)); TG(18:1(9Z)/24:0/20:2n6); TG(18:1(9Z)/24:0/20:3n6); TG(18:1(9Z)/24:0/20:4(5Z,8Z,11Z,14Z)); TG(18:1(9Z)/24:0/22:2(13Z,16Z)); TG(18:1(9Z)/24:0/22:4(7Z,10Z,13Z,16Z)); TG(18:1(9Z)/24:0/22:5(4Z,7Z,10Z,13Z,16Z)); TG(18:1(9Z)/24:0/18:3(9Z,12Z,15Z)); TG(18:1(9Z)/24:0/18:4(6Z,9Z,12Z,15Z)); TG(18:1(9Z)/24:0/20:4(8Z,11Z,14Z,17Z)); TG(18:1(9Z)/24:0/20:5(5Z,8Z,11Z,14Z,17Z)); TG(18:1(9Z)/24:0/22:5(7Z,10Z,13Z,16Z,19Z)); TG(18:1(9Z)/24:0/22:6(4Z,7Z,10Z,13Z,16Z,19Z)); TG(18:1(9Z)/24:0/O-18:0); TG(18:1(9Z)/14:1(9Z)/18:1(9Z)); TG(18:1(9Z)/14:1(9Z)/20:1(11Z)); TG(18:1(9Z)/14:1(9Z)/20:3(5Z,8Z,11Z)); TG(18:1(9Z)/14:1(9Z)/22:1(13Z)); TG(18:1(9Z)/14:1(9Z)/24:1(15Z)); TG(18:1(9Z)/14:1(9Z)/18:2(9Z,12Z)); TG(18:1(9Z)/14:1(9Z)/18:3(6Z,9Z,12Z)); TG(18:1(9Z)/14:1(9Z)/20:2n6); TG(18:1(9Z)/14:1(9Z)/20:3n6); TG(18:1(9Z)/14:1(9Z)/20:4(5Z,8Z,11Z,14Z)); TG(18:1(9Z)/14:1(9Z)/22:2(13Z,16Z)); TG(18:1(9Z)/14:1(9Z)/22:4(7Z,10Z,13Z,16Z)); TG(18:1(9Z)/14:1(9Z)/22:5(4Z,7Z,10Z,13Z,16Z)); TG(18:1(9Z)/14:1(9Z)/18:3(9Z,12Z,15Z)); TG(18:1(9Z)/14:1(9Z)/18:4(6Z,9Z,12Z,15Z)); TG(18:1(9Z)/14:1(9Z)/20:4(8Z,11Z,14Z,17Z)); TG(18:1(9Z)/14:1(9Z)/20:5(5Z,8Z,11Z,14Z,17Z)); TG(18:1(9Z)/14:1(9Z)/22:5(7Z,10Z,13Z,16Z,19Z)); TG(18:1(9Z)/14:1(9Z)/22:6(4Z,7Z,10Z,13Z,16Z,19Z)); TG(18:1(9Z)/14:1(9Z)/O-18:0); TG(18:1(9Z)/16:1(9Z)/18:1(9Z)); TG(18:1(9Z)/16:1(9Z)/20:1(11Z)); TG(18:1(9Z)/16:1(9Z)/20:3(5Z,8Z,11Z)); TG(18:1(9Z)/16:1(9Z)/22:1(13Z)); TG(18:1(9Z)/16:1(9Z)/24:1(15Z)); TG(18:1(9Z)/16:1(9Z)/18:2(9Z,12Z)); TG(18:1(9Z)/16:1(9Z)/18:3(6Z,9Z,12Z)); TG(18:1(9Z)/16:1(9Z)/20:2n6); TG(18:1(9Z)/16:1(9Z)/20:3n6); TG(18:1(9Z)/16:1(9Z)/20:4(5Z,8Z,11Z,14Z)); TG(18:1(9Z)/16:1(9Z)/22:2(13Z,16Z)); TG(18:1(9Z)/16:1(9Z)/22:4(7Z,10Z,13Z,16Z)); TG(18:1(9Z)/16:1(9Z)/22:5(4Z,7Z,10Z,13Z,16Z)); TG(18:1(9Z)/16:1(9Z)/18:3(9Z,12Z,15Z)); TG(18:1(9Z)/16:1(9Z)/18:4(6Z,9Z,12Z,15Z)); TG(18:1(9Z)/16:1(9Z)/20:4(8Z,11Z,14Z,17Z)); TG(18:1(9Z)/16:1(9Z)/20:5(5Z,8Z,11Z,14Z,17Z)); TG(18:1(9Z)/16:1(9Z)/22:5(7Z,10Z,13Z,16Z,19Z)); TG(18:1(9Z)/16:1(9Z)/22:6(4Z,7Z,10Z,13Z,16Z,19Z)); TG(18:1(9Z)/16:1(9Z)/O-18:0); TG(18:1(9Z)/18:1(11Z)/20:1(11Z)); TG(18:1(9Z)/18:1(11Z)/20:3(5Z,8Z,11Z)); TG(18:1(9Z)/18:1(11Z)/22:1(13Z)); TG(18:1(9Z)/18:1(11Z)/24:1(15Z)); TG(18:1(9Z)/18:1(11Z)/18:3(6Z,9Z,12Z)); TG(18:1(9Z)/18:1(11Z)/20:2n6); TG(18:1(9Z)/18:1(11Z)/20:3n6); TG(18:1(9Z)/18:1(11Z)/20:4(5Z,8Z,11Z,14Z)); TG(18:1(9Z)/18:1(11Z)/22:2(13Z,16Z)); TG(18:1(9Z)/18:1(11Z)/22:4(7Z,10Z,13Z,16Z)); TG(18:1(9Z)/18:1(11Z)/22:5(4Z,7Z,10Z,13Z,16Z)); TG(18:1(9Z)/18:1(11Z)/18:3(9Z,12Z,15Z)); TG(18:1(9Z)/18:1(11Z)/18:4(6Z,9Z,12Z,15Z)); TG(18:1(9Z)/18:1(11Z)/20:4(8Z,11Z,14Z,17Z)); TG(18:1(9Z)/18:1(11Z)/20:5(5Z,8Z,11Z,14Z,17Z)); TG(18:1(9Z)/18:1(11Z)/22:5(7Z,10Z,13Z,16Z,19Z)); TG(18:1(9Z)/18:1(11Z)/22:6(4Z,7Z,10Z,13Z,16Z,19Z)); TG(18:1(9Z)/18:1(11Z)/O-18:0); TG(18:1(9Z)/18:1(9Z)/24:1(15Z)); TG(18:1(9Z)/18:1(9Z)/22:2(13Z,16Z)); TG(18:1(9Z)/18:1(9Z)/22:5(4Z,7Z,10Z,13Z,16Z))